Sulfur metabolism in an organism or community that the file does not name
Subsystem of draft (Fxe/biomodels), a genome-scale metabolic model of an organism or community that the file does not name. It holds 6 reactions.

reaction | equation | compartment | EC | gene rule | PMID
R00529: ATP:sulfate adenylyltransferase | ATP + Sulfate => Diphosphate + Adenylyl sulfate | cytoplasm | 2.7.7.4 | - | -
R00509: ATP:adenylylsulfate 3-phosphotransferase | ATP + Adenylyl sulfate => ADP + 3-Phosphoadenylyl sulfate | cytoplasm | 2.7.1.25, 2.7.7.4 | - | -
R00508: 3-Phospho-5-adenylyl sulfate 3-phosphohydrolase | H2O + 3-Phosphoadenylyl sulfate => Orthophosphate + Adenylyl sulfate | cytoplasm | 3.1.3.7 | - | -
R02021: adenosine 3,5-bisphosphate,sulfite:oxidized-thioredoxin oxidoreductase | 3-Phosphoadenylyl sulfate + Thioredoxin => Adenosine 3_5-bisphosphate + Sulfite + Thioredoxin disulfide | cytoplasm | 1.8.4.8 | - | -
R00859: Hydrogen-sulfide:ferredoxin oxidoreductase | 8 H+ + Sulfite + 6 Reduced ferredoxin <=> 3 H2O + 6 Oxidized ferredoxin + Hydrogen sulfide | cytoplasm | 1.8.7.1 | - | -
R02508: cystathionine gamma-synthase | Succinate + L-Cystathionine => L-Cysteine + O-Succinyl-L-homoserine | cytoplasm | 2.5.1.48 | - | -